Glutathione metabolism in Klebsiella sp 4 1 44FAA
Subsystem of AGORA2 Klebsiella sp 4 1 44FAA, a genome-scale metabolic model of Klebsiella sp 4 1 44FAA, version 2.01. It holds 8 reactions and 12 genes.
Reactions are grouped by the subsystem they have in other AGORA2 strains.

1. (5-Glutamyl)-peptide:amino-acid 5-glutamyltransferase, EC 2.3.2.2
   L-3-Cyanoalanine + L-glutamate + H+ <-> gamma-Glutamyl-beta-cyanoalanine + H2O  (cytoplasm)
   Genes: HMPREF1024_RS12130
   MetaNetX MNXR74185

2. (5-Glutamyl)-peptide:amino-acid 5-glutamyltransferase, EC 2.3.2.2
   L-3-Cyanoalanine + L-glutamate + 2 H+ -> gamma-Glutamyl-3-aminopropiononitrile + CO2 + H2O  (cytoplasm)
   Genes: HMPREF1024_RS12130
   MetaNetX MNXR79647

3. Alanyl Aminopeptidase (Cys-Gly), EC 3.4.11.1, 3.4.11.2, 3.4.11.23, 3.4.13.-, 3.4.13.18
   L-cysteinylglycine + H2O -> L-cysteine + Glycine  (cytoplasm)
   Genes: HMPREF1024_RS10270 or HMPREF1024_RS06850 or HMPREF1024_RS06575 or HMPREF1024_RS16540 or HMPREF1024_RS02045 or HMPREF1024_RS17055 or HMPREF1024_RS04975 or HMPREF1024_RS17055
   Rhea 28786; KEGG R00899; MetaNetX MNXR95828

4. Gamma-Glutamylcysteine Synthetase, EC 6.3.2.2
   ATP + L-cysteine + L-glutamate -> ADP + gamma-L-Glutamyl-L-cysteine + H+ + phosphate  (cytoplasm)
   Genes: HMPREF1024_RS15030
   Rhea 13288; KEGG R00894; MetaNetX MNXR100074

5. Glutathione Synthetase, EC 6.3.2.3
   ATP + gamma-L-Glutamyl-L-cysteine + Glycine -> ADP + Reduced glutathione + H+ + phosphate  (cytoplasm)
   Genes: HMPREF1024_RS13245
   Rhea 13560; KEGG R00497; MetaNetX MNXR100450

6. Glutathione Peroxidase, EC 1.11.1.9
   2 Reduced glutathione + Hydrogen peroxide -> Oxidized glutathione + 2 H2O  (cytoplasm)
   Genes: HMPREF1024_RS22680
   MetaNetX MNXR2828

7. glutathione disulfide reductase, EC 1.8.1.7
   2 Reduced glutathione + NADP+ <-> Oxidized glutathione + H+ + NADPH  (cytoplasm)
   Genes: HMPREF1024_RS11835
   MetaNetX MNXR2826

8. Gamma-glutamyltransferase, EC 2.3.2.2
   L-cysteinylglycine + L-glutamate -> Reduced glutathione + H2O  (cytoplasm)
   Genes: HMPREF1024_RS12130
   MetaNetX MNXR31648